A KEGG organism pathway
Organism: Marinobacter sp. CA1 (Prokaryotes > Bacteria > other Gammaproteobacteria > Marinobacter)
The steps and any description are KEGG's general ones. This genome's genes are matched to them by orthology.
Only part of this genome's gene assignments is listed here.

Reaction sequence 1:
Step 1: D-Erythrose 4-phosphate <=> 4-Phospho-D-erythronate. D-Erythrose 4-phosphate + NAD+ + H2O <=> 4-Phospho-D-erythronate + NADH + H+ (R01825, EC 1.2.1.72). Catalysed by D-erythrose 4-phosphate dehydrogenase: gap (J2887_04720).
Step 2: 4-Phospho-D-erythronate <=> 2-Oxo-3-hydroxy-4-phosphobutanoate. 4-Phospho-D-erythronate + NAD+ <=> 2-Oxo-3-hydroxy-4-phosphobutanoate + NADH + H+ (R04210, EC 1.1.1.290). Catalysed by erythronate-4-phosphate dehydrogenase: pdxB (J2887_08940).
Step 3: 2-Oxo-3-hydroxy-4-phosphobutanoate <=> O-Phospho-4-hydroxy-L-threonine. O-Phospho-4-hydroxy-L-threonine + 2-Oxoglutarate <=> 2-Oxo-3-hydroxy-4-phosphobutanoate + L-Glutamate (R05085, EC 2.6.1.52). Catalysed by phosphoserine aminotransferase: serC (J2887_12410).
Step 4: O-Phospho-4-hydroxy-L-threonine => 2-Amino-3-oxo-4-phosphonooxybutyrate. O-Phospho-4-hydroxy-L-threonine + NAD+ <=> 2-Amino-3-oxo-4-phosphonooxybutyrate + NADH + H+ (R05681, EC 1.1.1.262). Catalysed by 4-hydroxythreonine-4-phosphate dehydrogenase: pdxA (J2887_02385).
Step 5: 2-Amino-3-oxo-4-phosphonooxybutyrate => 3-Amino-2-oxopropyl phosphate. 2-Amino-3-oxo-4-phosphonooxybutyrate <=> 3-Amino-2-oxopropyl phosphate + CO2 (R07406, EC 1.1.1.262). Catalysed by 4-hydroxythreonine-4-phosphate dehydrogenase: pdxA.
Step 6: 3-Amino-2-oxopropyl phosphate => Pyridoxine phosphate. 3-Amino-2-oxopropyl phosphate + 1-Deoxy-D-xylulose 5-phosphate <=> Pyridoxine phosphate + Orthophosphate + 2 H2O (R05838, EC 2.6.99.2). Catalysed by pyridoxine 5-phosphate synthase: pdxJ (J2887_15825).
Step 7: Pyridoxine phosphate => Pyridoxal phosphate. Pyridoxine phosphate + Oxygen <=> Hydrogen peroxide + Pyridoxal phosphate (R00278, EC 1.4.3.5). Catalysed by pyridoxamine 5'-phosphate oxidase: pdxH (J2887_19760).

Further reactions:
- Pyridoxine <=> Pyridoxal. Pyridoxine + Oxygen <=> Pyridoxal + Hydrogen peroxide (R01711, EC 1.4.3.5). Catalysed by pyridoxamine 5'-phosphate oxidase: pdxH.
- Pyridoxamine phosphate => Pyridoxal phosphate. Pyridoxamine phosphate + H2O + Oxygen <=> Pyridoxal phosphate + Ammonia + Hydrogen peroxide (R00277, EC 1.4.3.5). Catalysed by pyridoxamine 5'-phosphate oxidase: pdxH.
- Pyridoxamine <=> Pyridoxal. Pyridoxamine + H2O + Oxygen <=> Pyridoxal + Ammonia + Hydrogen peroxide (R01710, EC 1.4.3.5). Catalysed by pyridoxamine 5'-phosphate oxidase: pdxH.

The pathway described above: Vitamin B6 metabolism - Marinobacter sp. CA1
KEGG pathway maca00750
Class: Metabolism > Metabolism of cofactors and vitamins

Modules complete in this genome:
- Pyridoxal phosphate biosynthesis, erythrose-4P => pyridoxal-P (M00124)
